Lactobacillus crispatus JV-V01 (Tjmoutinho/Lactobacillus): Amino sugar and nucleotide sugar metabolism
Organism: Lactobacillus crispatus
14 reactions and 12 genes.
The model file names no subsystems; reactions are grouped by the subsystem or pathway that their identifiers have in BiGG, VMH, KEGG or MetaCyc, so a group may be only a fragment of its pathway.

1. N-Acetylneuraminate pyruvate-lyase (N-acetyl-D-mannosamine-forming) (rxn01322_c), EC 2.7.1.59, 4.1.3.3, 4.2.1.66
   Neu5Ac <-> Pyruvate + N-Acetyl-D-mannosamine  (cytosol)
   Genes: 491076_._4_._peg_._1093 or 491076_._4_._peg_._1093

2. CDP-3,6-dideoxy-D-glucose 2-epimerase (rxn02975_c), EC 5.1.3.10
   CDPparatose <-> CDPtyvelose  (cytosol)
   Genes: 491076_._4_._peg_._439

3. N-Acetyl-D-glucosamine-6-phosphate amidohydrolase (rxn01484_c), EC 3.5.1.25
   H2O + N-Acetyl-D-glucosamine 6-phosphate <-> Acetate + D-Glucosamine phosphate  (cytosol)
   Genes: 491076_._4_._peg_._1085 or 491076_._4_._peg_._260

4. D-glucosamine-6-phosphate aminohydrolase (ketol isomerizing) (rxn00552_c), EC 3.5.99.6
   H2O + D-Glucosamine phosphate -> NH3 + D-fructose-6-phosphate  (cytosol)
   Genes: 491076_._4_._peg_._1187

5. D-Glucosamine 1-phosphate 1,6-phosphomutase (rxn01485_c), EC 5.4.2.10
   D-Glucosamine1-phosphate <-> D-Glucosamine phosphate  (cytosol)
   Genes: 491076_._4_._peg_._534

6. N-Acetyl-D-glucosamine 6-phosphate 2-epimerase (rxn01506_c), EC 5.1.3.9
   N-Acetyl-D-glucosamine 6-phosphate <-> N-Acetylmannosamine 6-phosphate  (cytosol)
   Genes: 491076_._4_._peg_._1086

7. UDP-N-acetylmuramate:NADP+ oxidoreductase (rxn02285_c), EC 1.1.1.158, 1.3.1.98
   NADP + UDP-MurNAc <-> NADPH + H+ + UDP-N-acetylglucosamine enolpyruvate  (cytosol)
   Genes: 491076_._4_._peg_._527

8. Phosphoenolpyruvate:UDP-N-acetyl-D-glucosamine 1-carboxyvinyl-transferase (rxn00461_c), EC 2.5.1.7
   UDP-N-acetylglucosamine + Phosphoenolpyruvate <-> Phosphate + UDP-N-acetylglucosamine enolpyruvate  (cytosol)
   Genes: 491076_._4_._peg_._231

9. Acetyl-CoA:D-glucosamine-1-phosphate N-acetyltransferase (rxn03638_c), EC 2.3.1.157
   Acetyl-CoA + D-Glucosamine1-phosphate -> CoA + H+ + N-Acetyl-D-glucosamine1-phosphate  (cytosol)
   Genes: 491076_._4_._peg_._221 and 491076_._4_._peg_._221

10. UTP:N-acetyl-alpha-D-glucosamine-1-phosphate uridylyltransferase (rxn00293_c), EC 2.7.7.23
   UTP + N-Acetyl-D-glucosamine1-phosphate <-> PPi + UDP-N-acetylglucosamine  (cytosol)
   Genes: 491076_._4_._peg_._221 and 491076_._4_._peg_._221

11. UDP-N-acetyl-D-glucosamine 2-epimerase (rxn00292_c), EC 3.2.1.183, 5.1.3.14
   H2O + UDP-N-acetylglucosamine -> UDP + N-Acetyl-D-mannosamine  (cytosol)
   Genes: 491076_._4_._peg_._439

12. UDP-N-acetyl-D-glucosamine 4-epimerase (rxn00295_c), EC 5.1.3.2, 5.1.3.7
   UDP-N-acetylglucosamine <-> UDP-N-acetyl-D-galactosamine  (cytosol)
   Genes: 491076_._4_._peg_._774

13. UDP-N-acetyl-D-glucosamine 2-epimerase (rxn00297_c), EC 5.1.3.14
   UDP-N-acetylglucosamine <-> UDP-N-acetyl-D-mannosamine  (cytosol)
   Genes: 491076_._4_._peg_._439

14. ATP:D-galacturonate 1-phosphotransferase (rxn01455_c), EC 2.7.1.44
   ATP + D-Galacturonate <-> ADP + H+ + D-Galacturonate 1-phosphate  (cytosol)
   Genes: 491076_._4_._peg_._1806